Tyrosine metabolism - Idiomarina sp. OXR-189
KEGG pathway idx00350
Organism: Idiomarina sp. OXR-189 (Prokaryotes > Bacteria > other Gammaproteobacteria > Idiomarina)
Projected from a reference pathway through KEGG orthologs, so not all of it need apply to this organism.
Only part of this genome's gene assignments is listed here.
Class: Metabolism > Amino acid metabolism

## Reactions
- L-Tyrosine <=> 3-(4-Hydroxyphenyl)pyruvate. L-Tyrosine + 2-Oxoglutarate <=> 3-(4-Hydroxyphenyl)pyruvate + L-Glutamate (R00734, EC 2.6.1.9). Catalysed by histidinol-phosphate aminotransferase: hisC (UM402_07075), hisC (UM402_09070).
- 4-Maleylacetoacetate <=> 4-Fumarylacetoacetate (R03181, EC 5.2.1.2). Catalysed by maleylacetoacetate isomerase: maiA (UM402_06070).
- 3,4-Dihydroxyphenylethyleneglycol <=> 3,4-Dihydroxymandelaldehyde. 3,4-Dihydroxyphenylethyleneglycol + NAD+ <=> 3,4-Dihydroxymandelaldehyde + NADH + H+ (R04880, EC 1.1.1.1). Catalysed by S-(hydroxymethyl)glutathione dehydrogenase / alcohol dehydrogenase: UM402_08840.
